# Biosynthesis of cofactors - Rhodopseudomonas palustris DX-1 (part 2 of 2)
KEGG pathway rpx01240
Organism: Rhodopseudomonas palustris DX-1 (Prokaryotes > Bacteria > Alphaproteobacteria > Rhodopseudomonas)
Derived from the reference map by orthology, which does not show that the pathway is active here.
Only part of this genome's gene assignments is listed here.

## Riboflavin biosynthesis, plants and bacteria, GTP => riboflavin/FMN/FAD (module M00125, partly present)
5. New starting compound: D-Ribulose 5-phosphate => L-3,4-Dihydroxybutan-2-one 4-phosphate. D-Ribulose 5-phosphate <=> L-3,4-Dihydroxybutan-2-one 4-phosphate + Formate (R07281, EC 4.1.99.12). Catalysed by 3,4-dihydroxy 2-butanone 4-phosphate synthase / GTP cyclohydrolase II: Rpdx1_1260.
6. 5-Amino-6-(1-D-ribitylamino)uracil + L-3,4-Dihydroxybutan-2-one 4-phosphate => 6,7-Dimethyl-8-(D-ribityl)lumazine. 5-Amino-6-(1-D-ribitylamino)uracil + L-3,4-Dihydroxybutan-2-one 4-phosphate <=> 6,7-Dimethyl-8-(D-ribityl)lumazine + 2 H2O + Orthophosphate (R04457, EC 2.5.1.78). Catalysed by 6,7-dimethyl-8-ribityllumazine synthase: Rpdx1_2775, Rpdx1_4581.
7. 6,7-Dimethyl-8-(D-ribityl)lumazine => Riboflavin. 2 6,7-Dimethyl-8-(D-ribityl)lumazine <=> Riboflavin + 5-Amino-6-(1-D-ribitylamino)uracil (R00066, EC 2.5.1.9). Catalysed by riboflavin synthase: Rpdx1_2776.
8. Riboflavin => FMN. ATP + Riboflavin <=> ADP + FMN (R00549, EC 2.7.1.26). Catalysed by riboflavin kinase / FMN adenylyltransferase: Rpdx1_4597.
9. FMN => FAD. ATP + FMN <=> Diphosphate + FAD (R00161, EC 2.7.7.2). Catalysed by riboflavin kinase / FMN adenylyltransferase: Rpdx1_4597.

## Pimeloyl-ACP biosynthesis, BioC-BioH pathway, malonyl-ACP => pimeloyl-ACP (module M00572, partly present)
1. Malonyl-[acyl-carrier protein] => Malonyl-[acp] methyl ester. Reaction R09543.
2. Malonyl-[acp] methyl ester => 3-Ketoglutaryl-[acp] methyl ester. Malonyl-[acp] methyl ester + Malonyl-[acyl-carrier protein] <=> 3-Ketoglutaryl-[acp] methyl ester + CO2 + Acyl-carrier protein (R10115, EC 2.3.1.179, 2.3.1.41). Catalysed by 3-oxoacyl-[acyl-carrier-protein] synthase I: Rpdx1_0263; 3-oxoacyl-[acyl-carrier-protein] synthase II: Rpdx1_2355, Rpdx1_3492, Rpdx1_3493.
3. 3-Ketoglutaryl-[acp] methyl ester => 3-Hydroxyglutaryl-[acp] methyl ester. 3-Ketoglutaryl-[acp] methyl ester + NADPH + H+ <=> 3-Hydroxyglutaryl-[acp] methyl ester + NADP+ (R10116, EC 1.1.1.100). Catalysed by 3-oxoacyl-[acyl-carrier protein] reductase: Rpdx1_0145, Rpdx1_1056, Rpdx1_1057, Rpdx1_2134, Rpdx1_2353, Rpdx1_3165, Rpdx1_3366, Rpdx1_3839.
4. 3-Hydroxyglutaryl-[acp] methyl ester => Enoylglutaryl-[acp] methyl ester. 3-Hydroxyglutaryl-[acp] methyl ester <=> Enoylglutaryl-[acp] methyl ester + H2O (R10117, EC 4.2.1.59). Catalysed by 3-hydroxyacyl-[acyl-carrier-protein] dehydratase: Rpdx1_2593, Rpdx1_3491.
5. Enoylglutaryl-[acp] methyl ester => Glutaryl-[acp] methyl ester. Enoylglutaryl-[acp] methyl ester + NADPH + H+ <=> Glutaryl-[acp] methyl ester + NADP+ (R10118, EC 1.3.1.10). Catalysed by enoyl-[acyl-carrier protein] reductase I: Rpdx1_0264, Rpdx1_1371, Rpdx1_4750.
6. Glutaryl-[acp] methyl ester => 3-Ketopimeloyl-[acp] methyl ester. Glutaryl-[acp] methyl ester + Malonyl-[acyl-carrier protein] <=> 3-Ketopimeloyl-[acp] methyl ester + CO2 + Acyl-carrier protein (R10119, EC 2.3.1.179, 2.3.1.41). Catalysed by 3-oxoacyl-[acyl-carrier-protein] synthase I: Rpdx1_0263; 3-oxoacyl-[acyl-carrier-protein] synthase II: Rpdx1_2355, Rpdx1_3492, Rpdx1_3493.
7. 3-Ketopimeloyl-[acp] methyl ester => 3-Hydroxypimeloyl-[acp] methyl ester. 3-Ketopimeloyl-[acp] methyl ester + NADPH + H+ <=> 3-Hydroxypimeloyl-[acp] methyl ester + NADP+ (R10120, EC 1.1.1.100). Catalysed by 3-oxoacyl-[acyl-carrier protein] reductase: Rpdx1_0145, Rpdx1_1056, Rpdx1_1057, Rpdx1_2134, Rpdx1_2353, Rpdx1_3165, Rpdx1_3366, Rpdx1_3839.
8. 3-Hydroxypimeloyl-[acp] methyl ester => Enoylpimeloyl-[acp] methyl ester. 3-Hydroxypimeloyl-[acp] methyl ester <=> Enoylpimeloyl-[acp] methyl ester + H2O (R10121, EC 4.2.1.59). Catalysed by 3-hydroxyacyl-[acyl-carrier-protein] dehydratase: Rpdx1_2593, Rpdx1_3491.
9. Enoylpimeloyl-[acp] methyl ester => Pimeloyl-[acyl-carrier protein] methyl ester. Enoylpimeloyl-[acp] methyl ester + NADPH + H+ <=> Pimeloyl-[acyl-carrier protein] methyl ester + NADP+ (R10122, EC 1.3.1.10). Catalysed by enoyl-[acyl-carrier protein] reductase I: Rpdx1_0264, Rpdx1_1371, Rpdx1_4750.
10. Pimeloyl-[acyl-carrier protein] methyl ester => Pimeloyl-[acyl-carrier protein]. Reaction R09725.

## Ubiquinone biosynthesis, O2-independent, prokaryotes, chorismate (+ polyprenyl-PP) => ubiquinol (module M00989, partly present)
1. Chorismate <=> 4-Hydroxybenzoate. Reaction R01302.
2. 4-Hydroxybenzoate + all-trans-Polyprenyl diphosphate => 4-Hydroxy-3-polyprenylbenzoate. all-trans-Polyprenyl diphosphate + 4-Hydroxybenzoate <=> 4-Hydroxy-3-polyprenylbenzoate + Diphosphate (R05000, EC 2.5.1.39). Catalysed by 4-hydroxybenzoate polyprenyltransferase: Rpdx1_1323.
3. 4-Hydroxy-3-polyprenylbenzoate => 2-Polyprenylphenol. 2-Polyprenylphenol + CO2 <=> 4-Hydroxy-3-polyprenylbenzoate (R04985, EC 4.1.1.98). Catalysed by 4-hydroxy-3-polyprenylbenzoate decarboxylase: Rpdx1_1098; flavin prenyltransferase: Rpdx1_1097.
4. 2-Polyprenylphenol => 2-Polyprenyl-6-hydroxyphenol. 2-Polyprenylphenol + Prephenate + Acceptor <=> 2-Polyprenyl-6-hydroxyphenol + Phenylpyruvate + CO2 + Reduced acceptor (R13439, EC 1.97.1.15). Catalysed by 2-(all-trans-polyprenyl)phenol 6-hydroxylase (prephenate) UbiU: Rpdx1_1100; 2-(all-trans-polyprenyl)phenol 6-hydroxylase (prephenate) UbiV: Rpdx1_1101.
5. 2-Polyprenyl-6-hydroxyphenol => 2-Polyprenyl-6-methoxyphenol. 2-Polyprenyl-6-hydroxyphenol + S-Adenosyl-L-methionine <=> 2-Polyprenyl-6-methoxyphenol + S-Adenosyl-L-homocysteine (R08769, EC 2.1.1.222). Catalysed by 2-polyprenyl-6-hydroxyphenyl methylase / 3-demethylubiquinone-9 3-methyltransferase: Rpdx1_0684.
6. 2-Polyprenyl-6-methoxyphenol => 2-Methoxy-6-all-trans-polyprenyl-1,4-benzoquinol. 2-Polyprenyl-6-methoxyphenol + Prephenate + Acceptor <=> 2-Methoxy-6-all-trans-polyprenyl-1,4-benzoquinol + Phenylpyruvate + CO2 + Reduced acceptor (R13440, EC 1.97.1.15). Catalysed by 2-(all-trans-polyprenyl)phenol 6-hydroxylase (prephenate) UbiU: Rpdx1_1100; 2-(all-trans-polyprenyl)phenol 6-hydroxylase (prephenate) UbiV: Rpdx1_1101.
7. 2-Methoxy-6-all-trans-polyprenyl-1,4-benzoquinol => 5-Methoxy-2-methyl-3-(all-trans-polyprenyl)benzene-1,4-diol. S-Adenosyl-L-methionine + 2-Methoxy-6-all-trans-polyprenyl-1,4-benzoquinol <=> S-Adenosyl-L-homocysteine + 5-Methoxy-2-methyl-3-(all-trans-polyprenyl)benzene-1,4-diol (R09737, EC 2.1.1.201). Catalysed by demethylmenaquinone methyltransferase / 2-methoxy-6-polyprenyl-1,4-benzoquinol methylase: Rpdx1_0085.
8. 5-Methoxy-2-methyl-3-(all-trans-polyprenyl)benzene-1,4-diol => 3-Demethylubiquinol. 5-Methoxy-2-methyl-3-(all-trans-polyprenyl)benzene-1,4-diol + Prephenate + Acceptor <=> 3-Demethylubiquinol + Phenylpyruvate + CO2 + Reduced acceptor (R13441, EC 1.97.1.15). Catalysed by 2-(all-trans-polyprenyl)phenol 6-hydroxylase (prephenate) UbiU: Rpdx1_1100; 2-(all-trans-polyprenyl)phenol 6-hydroxylase (prephenate) UbiV: Rpdx1_1101.
9. 3-Demethylubiquinol => Ubiquinol. S-Adenosyl-L-methionine + 3-Demethylubiquinol <=> S-Adenosyl-L-homocysteine + Ubiquinol (R12657, EC 2.1.1.64). Catalysed by 2-polyprenyl-6-hydroxyphenyl methylase / 3-demethylubiquinone-9 3-methyltransferase: Rpdx1_0684.

## De novo pyrimidine biosynthesis, glutamine (+ PRPP) => UMP (module M00051, partly present)
1. L-Glutamine => Carbamoyl phosphate. 2 ATP + L-Glutamine + HCO3- + H2O <=> 2 ADP + Orthophosphate + L-Glutamate + Carbamoyl phosphate (R00575, EC 6.3.5.5). Catalysed by carbamoyl-phosphate synthase large subunit: Rpdx1_4333; carbamoyl-phosphate synthase small subunit: Rpdx1_4170.
2. Carbamoyl phosphate => N-Carbamoyl-L-aspartate. Carbamoyl phosphate + L-Aspartate <=> Orthophosphate + N-Carbamoyl-L-aspartate (R01397, EC 2.1.3.2). Catalysed by aspartate carbamoyltransferase catalytic subunit: Rpdx1_2307.
3. N-Carbamoyl-L-aspartate => (S)-Dihydroorotate. (S)-Dihydroorotate + H2O <=> N-Carbamoyl-L-aspartate (R01993, EC 3.5.2.3). Catalysed by dihydroorotase: Rpdx1_1236, Rpdx1_2306.
4. (S)-Dihydroorotate => Orotate. (S)-Dihydroorotate + Quinone <=> Orotate + Hydroquinone (R01868, EC 1.3.5.2). Catalysed by dihydroorotate dehydrogenase: Rpdx1_0957.
5. Orotate + 5-Phospho-alpha-D-ribose 1-diphosphate => Orotidine 5'-phosphate. Orotidine 5'-phosphate + Diphosphate <=> Orotate + 5-Phospho-alpha-D-ribose 1-diphosphate (R01870, EC 2.4.2.10). Catalysed by orotate phosphoribosyltransferase: Rpdx1_4900.
6. Orotidine 5'-phosphate => UMP. Orotidine 5'-phosphate <=> UMP + CO2 (R00965, EC 4.1.1.23). Catalysed by orotidine-5'-phosphate decarboxylase: Rpdx1_0290.

## Heme biosynthesis, bacteria, glutamyl-tRNA => coproporphyrin III => heme (module M00926, partly present)
1. L-Glutamyl-tRNA(Glu) => (S)-4-Amino-5-oxopentanoate. Reaction R04109.
2. (S)-4-Amino-5-oxopentanoate => 5-Aminolevulinate. Reaction R02272.
3. 5-Aminolevulinate => Porphobilinogen. Reaction R00036 (Rpdx1_2792), as in step 2 of module M00868.
4. Porphobilinogen => Hydroxymethylbilane. Reaction R00084 (Rpdx1_4016), as in step 3 of module M00868.
5. Hydroxymethylbilane => Uroporphyrinogen III. Reaction R03165 (Rpdx1_0378, Rpdx1_4291), as in step 4 of module M00868.
6. Uroporphyrinogen III => Coproporphyrinogen III. Reaction R03197 (Rpdx1_4012), as in step 5 of module M00868.
7. Coproporphyrinogen III => Coproporphyrin III. Coproporphyrinogen III + 3 Oxygen <=> Coproporphyrin III + 3 Hydrogen peroxide (R04178, EC 1.3.3.15). Catalysed by protoporphyrinogen/coproporphyrinogen III oxidase: Rpdx1_3515.
8. Coproporphyrin III => Fe-coproporphyrin III. Fe-coproporphyrin III + 2 H+ <=> Coproporphyrin III + Fe2+ (R11329, EC 4.99.1.9). Catalysed by protoporphyrin/coproporphyrin ferrochelatase: Rpdx1_1042.
9. Fe-coproporphyrin III => Heme. Reaction R11522.

## Thiamine biosynthesis, prokaryotes, AIR (+ DXP/glycine) => TMP/TPP (module M00895, partly present)
1. Sulfur-carrier protein => Adenylyl-[sulfur-carrier protein]. Reaction R07459.
2. Adenylyl-[sulfur-carrier protein] => Thiocarboxy-[sulfur-carrier protein]. Reaction R07461.
3. New starting compound: Glycine => Iminoglycine. Glycine + Oxygen <=> Iminoglycine + Hydrogen peroxide (R07463, EC 1.4.3.19). Catalysed by glycine oxidase: Rpdx1_1782.
4. 1-Deoxy-D-xylulose 5-phosphate + Iminoglycine + Thiocarboxy-[sulfur-carrier protein] => 2-[(2R,5Z)-2-Carboxy-4-methylthiazol-5(2H)-ylidene]ethyl phosphate. 1-Deoxy-D-xylulose 5-phosphate + Iminoglycine + Thiocarboxy-[sulfur-carrier protein] <=> 2-[(2R,5Z)-2-Carboxy-4-methylthiazol-5(2H)-ylidene]ethyl phosphate + Sulfur-carrier protein + 2 H2O (R10247, EC 2.8.1.10). Catalysed by thiazole synthase: Rpdx1_1779.
5. 2-[(2R,5Z)-2-Carboxy-4-methylthiazol-5(2H)-ylidene]ethyl phosphate => 2-(2-Carboxy-4-methylthiazol-5-yl)ethyl phosphate. Reaction R09977.
6. New starting compound: Aminoimidazole ribotide => 4-Amino-2-methyl-5-(phosphooxymethyl)pyrimidine. Aminoimidazole ribotide + S-Adenosyl-L-methionine <=> 4-Amino-2-methyl-5-(phosphooxymethyl)pyrimidine + 5'-Deoxyadenosine + L-Methionine + Formate + CO (R03472, EC 4.1.99.17). Catalysed by phosphomethylpyrimidine synthase: Rpdx1_1777.
7. 4-Amino-2-methyl-5-(phosphooxymethyl)pyrimidine => 4-Amino-5-hydroxymethyl-2-methylpyrimidine diphosphate. ATP + 4-Amino-2-methyl-5-(phosphooxymethyl)pyrimidine <=> ADP + 4-Amino-5-hydroxymethyl-2-methylpyrimidine diphosphate (R04509, EC 2.7.4.7). Catalysed by hydroxymethylpyrimidine/phosphomethylpyrimidine kinase: Rpdx1_4230.
8. 4-Amino-5-hydroxymethyl-2-methylpyrimidine diphosphate + 2-(2-Carboxy-4-methylthiazol-5-yl)ethyl phosphate => Thiamin monophosphate. 4-Amino-5-hydroxymethyl-2-methylpyrimidine diphosphate + 2-(2-Carboxy-4-methylthiazol-5-yl)ethyl phosphate <=> Thiamin monophosphate + Diphosphate + CO2 (R10712, EC 2.5.1.3). Catalysed by thiamine-phosphate pyrophosphorylase: Rpdx1_1104, Rpdx1_1778.
9. Thiamin monophosphate => Thiamin diphosphate. ATP + Thiamin monophosphate <=> ADP + Thiamin diphosphate (R00617, EC 2.7.4.16). Catalysed by thiamine-monophosphate kinase: Rpdx1_2773.

## Pyridoxal phosphate biosynthesis, erythrose-4P => pyridoxal-P (module M00124, partly present)
1. D-Erythrose 4-phosphate <=> 4-Phospho-D-erythronate. Reaction R01825.
2. 4-Phospho-D-erythronate <=> 2-Oxo-3-hydroxy-4-phosphobutanoate. Reaction R04210.
3. 2-Oxo-3-hydroxy-4-phosphobutanoate <=> O-Phospho-4-hydroxy-L-threonine. O-Phospho-4-hydroxy-L-threonine + 2-Oxoglutarate <=> 2-Oxo-3-hydroxy-4-phosphobutanoate + L-Glutamate (R05085, EC 2.6.1.52). Catalysed by phosphoserine aminotransferase: Rpdx1_4525.
4. O-Phospho-4-hydroxy-L-threonine => 2-Amino-3-oxo-4-phosphonooxybutyrate. O-Phospho-4-hydroxy-L-threonine + NAD+ <=> 2-Amino-3-oxo-4-phosphonooxybutyrate + NADH + H+ (R05681, EC 1.1.1.262). Catalysed by 4-hydroxythreonine-4-phosphate dehydrogenase: Rpdx1_2362.
5. 2-Amino-3-oxo-4-phosphonooxybutyrate => 3-Amino-2-oxopropyl phosphate. 2-Amino-3-oxo-4-phosphonooxybutyrate <=> 3-Amino-2-oxopropyl phosphate + CO2 (R07406, EC 1.1.1.262). Catalysed by 4-hydroxythreonine-4-phosphate dehydrogenase: Rpdx1_2362.
6. 3-Amino-2-oxopropyl phosphate => Pyridoxine phosphate. 3-Amino-2-oxopropyl phosphate + 1-Deoxy-D-xylulose 5-phosphate <=> Pyridoxine phosphate + Orthophosphate + 2 H2O (R05838, EC 2.6.99.2). Catalysed by pyridoxine 5-phosphate synthase: Rpdx1_2813.
7. Pyridoxine phosphate => Pyridoxal phosphate. Pyridoxine phosphate + Oxygen <=> Hydrogen peroxide + Pyridoxal phosphate (R00278, EC 1.4.3.5). Catalysed by pyridoxamine 5'-phosphate oxidase: Rpdx1_1368.

## Pantothenate biosynthesis, valine/L-aspartate => pantothenate (module M00119, partly present)
1. L-Valine <=> 3-Methyl-2-oxobutanoic acid. L-Valine + 2-Oxoglutarate <=> 3-Methyl-2-oxobutanoic acid + L-Glutamate (R01214, EC 2.6.1.42). Catalysed by branched-chain amino acid aminotransferase: Rpdx1_4587.
2. 3-Methyl-2-oxobutanoic acid => 2-Dehydropantoate. 5,10-Methylenetetrahydrofolate + 3-Methyl-2-oxobutanoic acid + H2O <=> Tetrahydrofolate + 2-Dehydropantoate (R01226, EC 2.1.2.11). Catalysed by 3-methyl-2-oxobutanoate hydroxymethyltransferase: Rpdx1_2326.
3. 2-Dehydropantoate => (R)-Pantoate. (R)-Pantoate + NADP+ <=> 2-Dehydropantoate + NADPH + H+ (R02472, EC 1.1.1.169). Catalysed by 2-dehydropantoate 2-reductase: Rpdx1_3559, Rpdx1_4744.
4. New starting compound: L-Aspartate => beta-Alanine. Reaction R00489.
5. (R)-Pantoate + beta-Alanine => Pantothenate. ATP + (R)-Pantoate + beta-Alanine <=> AMP + Diphosphate + Pantothenate (R02473, EC 6.3.2.1). Catalysed by pantoate--beta-alanine ligase: Rpdx1_2270.

## C1-unit interconversion, prokaryotes (module M00140, partly present)
1. Tetrahydrofolate => 5,10-Methylenetetrahydrofolate. 5,10-Methylenetetrahydrofolate + Glycine + H2O <=> Tetrahydrofolate + L-Serine (R00945, EC 2.1.2.1). Catalysed by glycine hydroxymethyltransferase: Rpdx1_2708, Rpdx1_2779.
2. 5,10-Methylenetetrahydrofolate <=> 5,10-Methenyltetrahydrofolate. 5,10-Methylenetetrahydrofolate + NADP+ <=> 5,10-Methenyltetrahydrofolate + NADPH (R01220, EC 1.5.1.5). Catalysed by methylenetetrahydrofolate dehydrogenase (NADP+) / methenyltetrahydrofolate cyclohydrolase: Rpdx1_0251.
3. 5,10-Methenyltetrahydrofolate <=> 10-Formyltetrahydrofolate. 5,10-Methenyltetrahydrofolate + H2O <=> 10-Formyltetrahydrofolate + H+ (R01655, EC 3.5.4.9). Catalysed by methylenetetrahydrofolate dehydrogenase (NADP+) / methenyltetrahydrofolate cyclohydrolase: Rpdx1_0251.
4. 10-Formyltetrahydrofolate => Tetrahydrofolate. Reaction R00943.

## Further reactions
* Demethylmenaquinol => Menaquinol. Demethylmenaquinol + S-Adenosyl-L-methionine <=> Menaquinol + S-Adenosyl-L-homocysteine (R09736, EC 2.1.1.163). Catalysed by demethylmenaquinone methyltransferase / 2-methoxy-6-polyprenyl-1,4-benzoquinol methylase: Rpdx1_0085.
* 2-Polyprenyl-6-methoxyphenol => 2-Methoxy-6-all-trans-polyprenyl-1,4-benzoquinol. 2-Polyprenyl-6-methoxyphenol + Oxygen <=> 2-Methoxy-6-all-trans-polyprenyl-1,4-benzoquinol + H2O (R12658, EC 1.14.13.-). Catalysed by 2-octaprenyl-6-methoxyphenol hydroxylase: Rpdx1_0357.
* L-Formylkynurenine => L-Kynurenine. L-Formylkynurenine + H2O <=> Formate + L-Kynurenine (R01959, EC 3.5.1.9). Catalysed by arylformamidase: Rpdx1_2455, Rpdx1_2827.
* D-Mannose 1-phosphate => GDP-mannose. GTP + D-Mannose 1-phosphate <=> Diphosphate + GDP-mannose (R00885, EC 2.7.7.13). Catalysed by mannose-1-phosphate guanylyltransferase: Rpdx1_1431.
* Sirohydrochlorin => Siroheme. Siroheme + 2 H+ <=> Fe2+ + Sirohydrochlorin (R02864, EC 4.99.1.4). Catalysed by uroporphyrin-III C-methyltransferase / precorrin-2 dehydrogenase / sirohydrochlorin ferrochelatase: Rpdx1_4432.
* D-Glucose 1-phosphate => UDP-glucose. UTP + D-Glucose 1-phosphate <=> Diphosphate + UDP-glucose (R00289, EC 2.7.7.9). Catalysed by UTP--glucose-1-phosphate uridylyltransferase: Rpdx1_1050.
* UDP-glucose => UDP-glucuronate. UDP-glucose + H2O + 2 NAD+ <=> UDP-glucuronate + 2 NADH + 2 H+ (R00286, EC 1.1.1.22). Catalysed by UDPglucose 6-dehydrogenase: Rpdx1_4277.
* L-Gulonate => L-Gulono-1,4-lactone. L-Gulono-1,4-lactone + H2O <=> L-Gulonate (R02933, EC 3.1.1.17). Catalysed by gluconolactonase: Rpdx1_1725.
* Thiamin monophosphate => Thiamine. Thiamin monophosphate + H2O <=> Thiamine + Orthophosphate (R02135, EC 3.1.3.1). Catalysed by alkaline phosphatase: Rpdx1_0228.
* 3-Aminopropanal => beta-Alanine. 3-Aminopropanal + NAD+ + H2O <=> beta-Alanine + NADH + H+ (R00904, EC 1.2.1.3). Catalysed by aldehyde dehydrogenase (NAD+): Rpdx1_3373.
* 8-Amino-7-(carboxyamino)nonanoate => Dethiobiotin. 8-Amino-7-(carboxyamino)nonanoate + ATP <=> Dethiobiotin + ADP + Orthophosphate (R12934, EC 6.3.3.3). Catalysed by dethiobiotin synthetase: Rpdx1_2470.
* Phylloquinone => Phylloquinol. Phylloquinone + NADH + H+ <=> Phylloquinol + NAD+ (R03816, EC 1.6.5.2). Catalysed by NAD(P)H dehydrogenase (quinone): Rpdx1_2719, Rpdx1_4923; NAD(P)H dehydrogenase (quinone): Rpdx1_1074; NAD(P)H dehydrogenase (quinone): Rpdx1_2804.
* Heme => Heme O. Heme + H2O + trans,trans-Farnesyl diphosphate <=> Heme O + Diphosphate (R07411, EC 2.5.1.141). Catalysed by heme o synthase: Rpdx1_0998.
* Heme O => Heme A. Heme O + H2O + 2 Acceptor <=> Heme A + 2 Reduced acceptor (R07412, EC 1.17.99.9). Catalysed by heme a synthase: Rpdx1_2747.
* GTP => 7,8-Dihydroneopterin 3'-triphosphate. GTP + H2O <=> 7,8-Dihydroneopterin 3'-triphosphate + Formate (R00424, EC 3.5.4.16). Catalysed by GTP cyclohydrolase IA: Rpdx1_1991.
* 7,8-Dihydroneopterin 3'-triphosphate => 6-Pyruvoyltetrahydropterin. 7,8-Dihydroneopterin 3'-triphosphate <=> 6-Pyruvoyltetrahydropterin + Triphosphate (R04286, EC 4.2.3.12). Catalysed by 6-pyruvoyltetrahydropterin/6-carboxytetrahydropterin synthase: Rpdx1_3859.
* 4-Methyl-5-(2-phosphooxyethyl)thiazole + 4-Amino-5-hydroxymethyl-2-methylpyrimidine diphosphate => Thiamin monophosphate. 4-Amino-5-hydroxymethyl-2-methylpyrimidine diphosphate + 4-Methyl-5-(2-phosphooxyethyl)thiazole <=> Diphosphate + Thiamin monophosphate (R03223, EC 2.5.1.3). Catalysed by thiamine-phosphate pyrophosphorylase: Rpdx1_1104, Rpdx1_1778.
* Menaquinone => Menaquinol. Menaquinone + H+ + NADH <=> Menaquinol + NAD+ (R02964, EC 1.6.5.2). Catalysed by NAD(P)H dehydrogenase (quinone): Rpdx1_2719, Rpdx1_4923; NAD(P)H dehydrogenase (quinone): Rpdx1_1074; NAD(P)H dehydrogenase (quinone): Rpdx1_2804.
* NAD+ => NADP+. ATP + NAD+ <=> ADP + NADP+ (R00104, EC 2.7.1.23). Catalysed by NAD+ kinase: Rpdx1_2005.
* Dihydrofolate <=> Folate. Dihydrofolate + NAD+ <=> Folate + NADH + H+ (R02235, EC 1.5.1.3). Catalysed by dihydrofolate reductase: Rpdx1_1866.
* Folate => Tetrahydrofolate. Tetrahydrofolate + 2 NAD+ <=> Folate + 2 NADH + 2 H+ (R00937, EC 1.5.1.3). Catalysed by dihydrofolate reductase: Rpdx1_1866.
* Tetrahydrofolate <=> THF-L-glutamate. ATP + Tetrahydrofolate + L-Glutamate <=> ADP + Orthophosphate + THF-L-glutamate (R00942, EC 6.3.2.17). Catalysed by dihydrofolate synthase / folylpolyglutamate synthase: Rpdx1_0074.
* Folate => Tetrahydrofolate. Tetrahydrofolate + 2 NADP+ <=> Folate + 2 NADPH + 2 H+ (R00940, EC 1.5.1.3). Catalysed by dihydrofolate reductase: Rpdx1_1866.
* Dihydrofolate <=> Folate. Dihydrofolate + NADP+ <=> Folate + NADPH + H+ (R02236, EC 1.5.1.3). Catalysed by dihydrofolate reductase: Rpdx1_1866.
* UDP-glucuronate <=> UDP-D-galacturonate (R01385, EC 5.1.3.6). Catalysed by UDP-glucuronate 4-epimerase: Rpdx1_4240.
* 4-Amino-5-hydroxymethyl-2-methylpyrimidine => 4-Amino-2-methyl-5-(phosphooxymethyl)pyrimidine. ATP + 4-Amino-5-hydroxymethyl-2-methylpyrimidine <=> ADP + 4-Amino-2-methyl-5-(phosphooxymethyl)pyrimidine (R03471, EC 2.7.1.49). Catalysed by hydroxymethylpyrimidine/phosphomethylpyrimidine kinase: Rpdx1_4230.
* Enzyme N6-(dihydrolipoyl)lysine <=> Enzyme N6-(lipoyl)lysine. Enzyme N6-(dihydrolipoyl)lysine + NAD+ <=> Enzyme N6-(lipoyl)lysine + NADH + H+ (R07618, EC 1.8.1.4). Catalysed by dihydrolipoyl dehydrogenase: Rpdx1_0453, Rpdx1_2640.
* Pyridoxal <=> Pyridoxal phosphate. ATP + Pyridoxal <=> ADP + Pyridoxal phosphate (R00174, EC 2.7.1.35). Catalysed by pyridoxine kinase: Rpdx1_2705.
* L-Methionine => S-Adenosyl-L-methionine. Orthophosphate + Diphosphate + S-Adenosyl-L-methionine <=> ATP + L-Methionine + H2O (R00177, EC 2.5.1.6). Catalysed by S-adenosylmethionine synthetase: Rpdx1_4275.
* Cob(I)alamin => Cobamide coenzyme. ATP + Cob(I)alamin <=> Triphosphate + Cobamide coenzyme (R01492, EC 2.5.1.17). Catalysed by cob(I)alamin adenosyltransferase: Rpdx1_4928; cob(I)alamin adenosyltransferase: Rpdx1_0769.
* Pyridoxine <=> Pyridoxine phosphate. ATP + Pyridoxine <=> ADP + Pyridoxine phosphate (R01909, EC 2.7.1.35). Catalysed by pyridoxine kinase: Rpdx1_2705.
* L-Cysteine => [Enzyme]-S-sulfanylcysteine. [Enzyme]-cysteine + L-Cysteine <=> [Enzyme]-S-sulfanylcysteine + L-Alanine (R07460, EC 2.8.1.7). Catalysed by cysteine desulfurase: Rpdx1_3049, Rpdx1_4786.
* Reduced FMN => Dimethylbenzimidazole. Reduced FMN + Oxygen <=> Dimethylbenzimidazole + D-Erythrose 4-phosphate + H2O (R09083, EC 1.13.11.79). Catalysed by 5,6-dimethylbenzimidazole synthase: Rpdx1_0763.
* 7,8-Dihydrobiopterin => Tetrahydrobiopterin. Tetrahydrobiopterin + NADP+ <=> 7,8-Dihydrobiopterin + NADPH + H+ (R11765, EC 1.5.1.3). Catalysed by dihydrofolate reductase: Rpdx1_1866.
* THF-polyglutamate <=> THF-polyglutamate. ATP + THF-polyglutamate(n) + L-Glutamate <=> ADP + Orthophosphate + THF-polyglutamate(n+1) (R04241, EC 6.3.2.17). Catalysed by dihydrofolate synthase / folylpolyglutamate synthase: Rpdx1_0074.

## Modules complete in this genome
* Tetrahydrofolate biosynthesis, GTP => THF (M00126)
* Adenine ribonucleotide biosynthesis, IMP => ADP,ATP (M00049)
* Pyrimidine ribonucleotide biosynthesis, UMP => UDP/UTP,CDP/CTP (M00052)
* NAD biosynthesis, aspartate => quinolinate => NAD (M00115)
* Glutathione biosynthesis, glutamate => glutathione (M00118)
* Coenzyme A biosynthesis, pantothenate => CoA (M00120)
* Cobalamin biosynthesis, cobyrinate a,c-diamide => cobalamin (M00122)
* Biotin biosynthesis, pimeloyl-ACP/CoA => biotin (M00123)
* Heme biosynthesis, animals and fungi, glycine => heme (M00868)
* Lipoic acid biosynthesis, plants and bacteria, octanoyl-ACP => dihydrolipoyl-E2/H (M00881)
* Molybdenum cofactor biosynthesis, GTP => molybdenum cofactor (M00880)
